One subsystem of CP061848 (sDiegoMart/coralme), a genome-scale metabolic model of an organism or community that the file does not name: 4 reactions and 3 genes.
The model file names no subsystems; reactions are grouped by the subsystem or pathway that their identifiers have in BiGG, VMH, KEGG or MetaCyc, so a group may be only a fragment of its pathway.

reaction | equation | compartment | EC | gene rule | PMID
Homogentisateoxygen 1 2 oxidoreductase  decyclizing | O2 + Homogentisate → H+ + 4 Maleylacetoacetate | cytosol | 1.13.11.5 | G_PA14_38510 | -
Maleylacetoacetate isomerase | 4 Maleylacetoacetate → 4 Fumarylacetoacetate | cytosol | 5.2.1.2, 5.2.1.4 | G_PA14_38550 | -
Fumarylacetoacetase | H2O + 4 Fumarylacetoacetate → H+ + Acetoacetate + Fumarate | cytosol | 3.7.1.2 | G_PA14_38530 | -
TYRDH | H2O + O2 + Tyramine ⇌ Hydrogen peroxide + Ammonium + 4-Hydroxyphenylacetaldehyde | cytosol | 1.4.3.4, 1.4.3.22, 1.4.9.2, 1.4.3.21, 1.4.99.4 | - | -

Subsystem: Tyrosine metabolism